MODELID_2795088 (MelanieFerreira/projeto): Folate Metabolism
Organism: Homo sapiens
9 reactions and 8 genes.

1. methylenetetrahydrofolate dehydrogenase (NADP) (MTHFD), EC 1.5.1.5
   NADP+ + 5,10-Methylenetetrahydrofolate ⇌ 5,10-Methenyltetrahydrofolate + NADPH  (cytosol)
   Genes: MTHFD1

2. methenyltetrahydrofolate cyclohydrolase (MTHFC), EC 3.5.4.9
   5,10-Methenyltetrahydrofolate + H2O ⇌ H+ + 10-Formyltetrahydrofolate  (cytosol)
   Genes: (MTHFD1 or MTHFD2P1) or MTHFD2L

3. formate-tetrahydrofolate ligase (FTHFL), EC 6.3.4.3
   ATP + Formate + 5,6,7,8-Tetrahydrofolate ⇌ ADP + Phosphate + 10-Formyltetrahydrofolate  (cytosol)
   Genes: MTHFD1 or LOC286297

4. methylenetetrahydrofolate dehydrogenase (NAD), mitochondrial (MTHFD2m), EC 1.5.1.5
   5,10-Methylenetetrahydrofolate + NAD+ ⇌ NADH + 5,10-Methenyltetrahydrofolate  (mitochondria)
   Genes: MTHFD2

5. methylenetetrahydrofolate dehydrogenase (NADP), mitochondrial (MTHFDm), EC 1.5.1.5
   5,10-Methylenetetrahydrofolate + NADP+ ⇌ 5,10-Methenyltetrahydrofolate + NADPH  (mitochondria)
   Genes: MTHFD1L or MTHFD2

6. methenyltetrahydrifikate cyclohydrolase, mitochondrial (MTHFCm), EC 3.5.4.9
   5,10-Methenyltetrahydrofolate + H2O ⇌ 10-Formyltetrahydrofolate + H+  (mitochondria)
   Genes: MTHFD1L or MTHFD2

7. formate-tetrahydrofolate ligase, mitochondrial (FTHFLm), EC 6.3.4.3
   Formate + ATP + 5,6,7,8-Tetrahydrofolate ⇌ Phosphate + ADP + 10-Formyltetrahydrofolate  (mitochondria)
   Genes: MTHFD1L

8. dihydrofolate reductase (DHFR), EC 1.5.1.3
   H+ + 7,8-Dihydrofolate + NADPH ⇌ NADP+ + 5,6,7,8-Tetrahydrofolate  (cytosol)
   Genes: DHFR

9. _5,10-methylenetetrahydrofolatereductase (NADPH) (MTHFR3), EC 1.5.1.20
   2 H+ + NADPH + 5,10-Methylenetetrahydrofolate → NADP+ + 5-Methyltetrahydrofolate  (cytosol)
   Genes: MTHFR